# Cardiolipin Biosynthesis CL(i-14:0/i-12:0/i-13:0/i-24:0) (SMP0061790, PW062742)

Organism: Homo sapiens
Category: Disease

## Summary
Cardiolipin (CL) is an important component of the inner mitochondrial membrane where it constitutes about 20% of the total lipid composition. It is essential for the optimal function of numerous enzymes that are involved in mitochondrial energy metabolism. (Wikipedia) Cardiolipin biosynthesis occurs mainly in the mitochondria, but there also exists an alternative synthesis route for CDP-diacylglycerol that takes place in the endoplasmic reticulum. This second route may supplement this pathway. All membrane-localized enzymes are coloured dark green in the image. First, dihydroxyacetone phosphate (or glycerone phosphate) from glycolysis is used by the cytosolic enzyme glycerol-3-phosphate dehydrogenase [NAD(+)] to synthesize sn-glycerol 3-phosphate. Second, the mitochondrial outer membrane enzyme glycerol-3-phosphate acyltransferase esterifies an acyl-group to the sn-1 position of sn-glycerol 3-phosphate to form 1-acyl-sn-glycerol 3-phosphate (lysophosphatidic acid or LPA). Third, the enzyme 1-acyl-sn-glycerol-3-phosphate acyltransferase converts LPA into phosphatidic acid (PA or 1,2-diacyl-sn-glycerol 3-phosphate) by esterifying an acyl-group to the sn-2 position of the glycerol backbone. PA is then transferred to the inner mitochondrial membrane to continue cardiolipin synthesis. Fourth, magnesium-dependent phosphatidate cytidylyltransferase catalyzes the conversion of PA into CDP-diacylglycerol. Fifth, CDP-diacylglycerol--glycerol-3-phosphate 3-phosphatidyltransferase synthesizes phosphatidylglycerophosphate (PGP). Sixth, phosphatidylglycerophosphatase and protein-tyrosine phosphatase dephosphorylates PGP to form phosphatidylglycerol (PG). Last, cardiolipin synthase catalyzes the synthesis of cardiolipin by transferring a phosphatidyl group from a second CDP-diacylglycerol to PG. It requires a divalent metal cation cofactor. Newly synthesized cardiolipins undergo remodeling, a process carried out by the enzyme tafazzin. A mutated tafazzin gene disrupts this post-synthetic remodeling and causes Barth syndrome (BTHS), an X-linked human disease (PMID: 16973164). BTHS patients seem to lack acyl specificity and consequently, many potential cardiolipin species can exist (PMID: 16226238).

## Steps
1. NADH + Dihydroxyacetone phosphate + Hydrogen Ion => NAD + Glycerol 3-phosphate; catalyst: Glycerol-3-phosphate dehydrogenase [NAD(+)], cytoplasmic (GPD1)
2. Isotetradecanoyl-CoA + Glycerol 3-phosphate => Coenzyme A + LPA(i-14:0/0:0); catalyst: Glycerol-3-phosphate acyltransferase 1, mitochondrial (GPAM)
3. LPA(i-14:0/0:0) + Isododecanoyl-CoA => Coenzyme A + PA(i-14:0/i-12:0); catalyst: 1-acyl-sn-glycerol-3-phosphate acyltransferase epsilon (AGPAT5)
4. PA(i-14:0/i-12:0) + Cytidine triphosphate => CDP-DG(i-14:0/i-12:0) + Pyrophosphate; catalyst: Phosphatidate cytidylyltransferase 2 (CDS2); EC 2.7.7.41
5. CDP-DG(i-14:0/i-12:0) + Glycerol 3-phosphate => Cytidine monophosphate + PGP(i-14:0/i-12:0); catalyst: CDP-diacylglycerol--glycerol-3-phosphate 3-phosphatidyltransferase, mitochondrial (PGS1); EC 2.7.8.5
6. Water + PGP(i-14:0/i-12:0) => PG(i-14:0/i-12:0) + Phosphate; catalyst: Phosphatidylglycerophosphatase and protein-tyrosine phosphatase 1 (PTPMT1)
7. PG(i-14:0/i-12:0) + CDP-DG(i-13:0/i-24:0) => Cytidine monophosphate + CL(i-14:0/i-12:0/i-13:0/i-24:0); catalyst: Cardiolipin synthase (CRLS1)

## Linked pathways
Glycolysis via Dihydroxyacetone phosphate

## Proteins
Phosphatidate cytidylyltransferase 2 (CDS2, O95674); Cardiolipin synthase (CRLS1, Q9UJA2); CDP-diacylglycerol--glycerol-3-phosphate 3-phosphatidyltransferase, mitochondrial (PGS1, Q32NB8); Glycerol-3-phosphate acyltransferase 1, mitochondrial (GPAM, Q9HCL2); Glycerol-3-phosphate dehydrogenase [NAD(+)], cytoplasmic (GPD1, P21695); Phosphatidylglycerophosphatase and protein-tyrosine phosphatase 1 (PTPMT1, Q8WUK0); 1-acyl-sn-glycerol-3-phosphate acyltransferase epsilon (AGPAT5, Q9NUQ2)

## Metabolites
CDP-DG(i-13:0/i-24:0); CDP-DG(i-14:0/i-12:0); CL(i-14:0/i-12:0/i-13:0/i-24:0); Coenzyme A; Cytidine monophosphate; Cytidine triphosphate; Dihydroxyacetone phosphate; Glycerol 3-phosphate; Hydrogen Ion; Isododecanoyl-CoA; Isotetradecanoyl-CoA; LPA(i-14:0/0:0); NAD; NADH; PA(i-14:0/i-12:0); PG(i-14:0/i-12:0); PGP(i-14:0/i-12:0); Phosphate; Pyrophosphate; Water

## References
PMID 16678169, PMID 21173190, PMID 22409430, PMID 18238778, PMID 16460752, PMID 24549054, PMID 7772607, PMID 14702039, PMID 17974005